# Cardiolipin Biosynthesis CL(11:0/12:0/14:0/24:0) (PW184740)

Organism: Homo sapiens
Category: Metabolic

## Description
Cardiolipin (CL) is an important component of the inner mitochondrial membrane where it constitutes about 20% of the total lipid composition. It is essential for the optimal function of numerous enzymes that are involved in mitochondrial energy metabolism (Wikipedia). Cardiolipin biosynthesis occurs mainly in the mitochondria, but there also exists an alternative synthesis route for CDP-diacylglycerol that takes place in the endoplasmic reticulum. This second route may supplement this pathway. All membrane-localized enzymes are coloured dark green in the image. First, dihydroxyacetone phosphate (or glycerone phosphate) from glycolysis is used by the cytosolic enzyme glycerol-3-phosphate dehydrogenase [NAD(+)] to synthesize sn-glycerol 3-phosphate. Second, the mitochondrial outer membrane enzyme glycerol-3-phosphate acyltransferase esterifies an acyl-group to the sn-1 position of sn-glycerol 3-phosphate to form 1-acyl-sn-glycerol 3-phosphate (lysophosphatidic acid or LPA). Third, the enzyme 1-acyl-sn-glycerol-3-phosphate acyltransferase converts LPA into phosphatidic acid (PA or 1,2-diacyl-sn-glycerol 3-phosphate) by esterifying an acyl-group to the sn-2 position of the glycerol backbone. PA is then transferred to the inner mitochondrial membrane to continue cardiolipin synthesis. Fourth, magnesium-dependent phosphatidate cytidylyltransferase catalyzes the conversion of PA into CDP-diacylglycerol. Fifth, CDP-diacylglycerol--glycerol-3-phosphate 3-phosphatidyltransferase synthesizes phosphatidylglycerophosphate (PGP). Sixth, phosphatidylglycerophosphatase and protein-tyrosine phosphatase dephosphorylates PGP to form phosphatidylglycerol (PG). Last, cardiolipin synthase catalyzes the synthesis of cardiolipin by transferring a phosphatidyl group from a second CDP-diacylglycerol to PG. It requires a divalent metal cation cofactor.

## Proteins
Glycerol-3-phosphate dehydrogenase [NAD(+)], cytoplasmic (GPD1, P21695); 1-Acyl-sn-glycerol-3-phosphate acyltransferase epsilon (AGPAT5, Q9NUQ2); Phosphatidate cytidylyltransferase 2 (CDS2, O95674); CDP-diacylglycerol--glycerol-3-phosphate 3-phosphatidyltransferase, mitochondrial (PGS1, Q32NB8); Phosphatidylglycerophosphatase and protein-tyrosine phosphatase 1 (PTPMT1, Q8WUK0); Cardiolipin synthase (CRLS1, Q9UJA2); Glycerol-3-phosphate acyltransferase

## Genes in the diagram
GPAM

## Metabolites
CDP-DG(14:0/24:0); Coenzyme A; Cytidine monophosphate; Cytidine triphosphate; Dihydroxyacetone phosphate; Glycerol 3-phosphate; Hydrogen Ion; Lauroyl-CoA; NAD; NADH; PG(16:0/16:0); Phosphate; Pyrophosphate; Undecanoyl-CoA; Water

## Reactions among these elements
1. Dihydroxyacetone phosphate + NADH => Glycerol 3-phosphate + NAD; enzyme: Glycerol-3-phosphate dehydrogenase [NAD(+)], cytoplasmic (GPD1)

## References
PMID 16678169, PMID 21173190, PMID 22409430, PMID 18238778, PMID 16460752